Folate metabolism in Clostridium symbiosum WAL-14163
Subsystem of AGORA 1.03 Clostridium symbiosum WAL-14163, a genome-scale metabolic model of Clostridium symbiosum WAL-14163. It holds 15 reactions and 16 genes.

1. 4-amino-4-deoxychorismate synthase (ADCS), EC 2.6.1.85
   chorismate + L-glutamine → 4-amino-4-deoxychorismate + L-glutamate(1-)  (cytosol)
   Genes: 742740.3.peg.184

2. dihydrofolate synthase (DHFS), EC 6.3.2.12, 6.3.2.17
   ATP + Dihydropteroate + L-glutamate(1-) → ADP + 7,8-Dihydrofolate + H+ + phosphate  (cytosol)
   Genes: 742740.3.peg.1471 or 742740.3.peg.4569

3. dihydrofolate reductase (DHFOR2)
   7,8-Dihydrofolate + NADP+ ⇌ Folate + NADPH  (cytosol)
   Genes: 742740.3.peg.1094 or 742740.3.peg.1278

4. Dihydrofolate Reductase (DHFR), EC 1.5.1.3
   7,8-Dihydrofolate + H+ + NADPH ⇌ NADP+ + 5,6,7,8-Tetrahydrofolate  (cytosol)
   Genes: 742740.3.peg.1094 or 742740.3.peg.1278

5. TetrahydrofolateL-glutamate gamma-ligase (ADP-forming) (FPGS_tm), EC 6.3.2.17
   ATP + L-glutamate(1-) + 5,6,7,8-Tetrahydrofolate → ADP + H+ + phosphate + Tetrahydrofolyl-[Glu](2)  (cytosol)
   Genes: 742740.3.peg.1471 or 742740.3.peg.4569

6. Formate-Tetrahydrofolate Ligase (FTHFL)
   ATP + Formate + 5,6,7,8-Tetrahydrofolate → 10-Formyltetrahydrofolate + ADP + phosphate  (cytosol)
   Genes: 742740.3.peg.3792

7. Folylpolyglutamate Synthetase (10Fthf) (FPGS7)
   10-Formyltetrahydrofolate + ATP + 4 L-glutamate(1-) → 10-formyltetrahydrofolate-[Glu](5) + ADP + 3 H2O + H+ + phosphate  (cytosol)
   Genes: 742740.3.peg.1471 or 742740.3.peg.4569

8. Methenyltetrahydrofolate Cyclohydrolase (MTHFC), EC 1.5.1.15, 3.5.4.9
   H2O + 5,10-Methenyltetrahydrofolate ⇌ 10-Formyltetrahydrofolate + H+  (cytosol)
   Genes: 742740.3.peg.3792 or 742740.3.peg.5027 or 742740.3.peg.707

9. Glutamate formiminotransferase (EC 2.1.2.5) @ Glutamate formyltransferase (GLUFORT)
   5-Formiminotetrahydrofolate + L-glutamate(1-) ⇌ N-Formimidoyl-L-glutamate + H+ + 5,6,7,8-Tetrahydrofolate  (cytosol)
   Genes: 742740.3.peg.3145 or 742740.3.peg.3790 or 742740.3.peg.4366

10. Meso-diaminopimelate D-dehydrogenase (DAPMDH)
   meso-2,6-Diaminoheptanedioate + H2O + NADP+ ⇌ H+ + L-2-Amino-6-oxopimelate + NADPH + Ammonium  (cytosol)
   Genes: 742740.3.peg.4544

11. Formiminotetrahydrofolate Cyclodeaminase (Ec 4.3.1.4) (FORTHFC)
   5-Formiminotetrahydrofolate + 2 H+ ⇌ 5,10-Methenyltetrahydrofolate + Ammonium  (cytosol)
   Genes: 742740.3.peg.3791 or 742740.3.peg.4367

12. Methylenetetrahydrofolate Dehydrogenase (NADP) (MTHFD), EC 1.5.1.5
   5,10-Methylenetetrahydrofolate + NADP+ ⇌ 5,10-Methenyltetrahydrofolate + NADPH  (cytosol)
   Genes: 742740.3.peg.5027 or 742740.3.peg.707

13. 5-Formethyltetrahydrofolate Cyclo-Ligase (FTHFCL), EC 6.3.3.2
   5-formyltetrahydrofolate(2-) + ATP → ADP + 5,10-Methenyltetrahydrofolate + phosphate  (cytosol)
   Genes: 742740.3.peg.4446

14. methylenetetrahydrofolate reductase NADPH2 (METFR)
   5-Methyltetrahydrofolate + NADP+ ⇌ 2 H+ + 5,10-Methylenetetrahydrofolate + NADPH  (cytosol)
   Genes: 742740.3.peg.984

15. 5-Methyltetrahydrofolate:NAD+ Oxidoreductase / Ec:1.5.1.20 (r0792)
   5-Methyltetrahydrofolate + NAD+ ⇌ 2 H+ + 5,10-Methylenetetrahydrofolate + NADH  (cytosol)
   Genes: 742740.3.peg.984